AGORA2 Acinetobacter baumannii Naval 78: Vitamin B2 metabolism
Organism: Acinetobacter baumannii Naval 78
13 reactions and 12 genes.

- D-ribulose 5-phosphate(2-) → 3,4-dihydroxy-2-butanone 4-phosphate + Formate + H+ in the cytosol. 3,4-Dihydroxy-2-butanone-4-phosphate synthase (EC 4.1.99.12), encoded by 903936.3."1293_6.peg or 903936.3.2316_6".peg.
- 4-(1-D-Ribitylamino)-5-aminouracil + 3,4-dihydroxy-2-butanone 4-phosphate → 6,7-Dimethyl-8-(1-D-ribityl)lumazine + 2 H2O + phosphate in the cytosol. riboflavin synthase (EC 2.5.1.9), encoded by 903936.3.1294_8.peg.
- 2 6,7-Dimethyl-8-(1-D-ribityl)lumazine → 4-(1-D-Ribitylamino)-5-aminouracil + Riboflavin in the cytosol. riboflavin synthase (EC 2.5.1.9), encoded by 903936.3.1179_10.peg.
- ATP + Riboflavin → ADP + FMN + H+ in the cytosol. Riboflavin Kinase (EC 2.7.1.26), encoded by 903936.3.741_17_19.peg.
- ATP + FMN + H+ → FAD + Diphosphate in the cytosol. FMN Adenylyltransferase (EC 2.7.7.2), encoded by 903936.3.741_17_19.peg.
- FMN + H+ + NADH → Reduced FMN + NAD+ in the cytosol. FMN reductase (EC 1.5.1.29), encoded by ACINNAV78_RS22165.
- 2,5-Diamino-6-(ribosylamino)-4-(3H)-pyrimidinone 5-phosphate + H2O + H+ → 5-Amino-6-(5-phosphoribosylamino)uracil + Ammonium in the cytosol. diaminohydroxyphosphoribosylaminopryrimidine deaminase (25drapp) (EC 3.5.4.26), encoded by 903936.3.1177_2_5.peg.
- 5-Amino-6-(5-phosphoribosylamino)uracil + H+ + NADPH → 5-Amino-6-(5-phosphoribitylamino)uracil + NADP+ in the cytosol. 5-amino-6-(5-phosphoribosylamino)uracil reductase (EC 1.1.1.193), encoded by 903936.3.1177_2_5.peg.
- 5-Amino-6-(5-phosphoribitylamino)uracil + H2O → 4-(1-D-Ribitylamino)-5-aminouracil + phosphate in the cytosol. pyrimidine phosphatase (EC 3.1.3.-), no gene assigned.
- GTP + 3 H2O → 2,5-Diamino-6-hydroxy-4-(5-phosphoribosylamino)-pyrimidine + Formate + 2 H+ + Diphosphate in the cytosol. GTP cyclohydrolase II (EC 3.5.4.25), encoded by 903936.3."1293_6.peg or 903936.3.1619".peg.
- 2,5-Diamino-6-hydroxy-4-(5-phosphoribosylamino)-pyrimidine + H2O + H+ → 5-Amino-6-(5-phosphoribosylamino)uracil + Ammonium in the cytosol. diaminohydroxyphosphoribosylaminopyrimidine deaminase (EC 3.5.4.26), encoded by ACINNAV78_RS10830 and ACINNAV78_RS10830.
- ATP + GTP → AMP + Guanosine 3-diphosphate 5-triphosphate + H+ in the cytosol. GTP diphosphokinase (EC 2.7.6.5), encoded by ACINNAV78_RS19260 or ACINNAV78_RS12690.
- H2O + NMN → phosphate + N-Ribosylnicotinamide in the cytosol. 5-Nucleotidase (dTMP) (EC 3.1.3.35, 3.1.3.5, 3.1.3.89), encoded by ACINNAV78_RS15245.

Genes: 903936.3.1177_2_5.peg, 903936.3."1293_6.peg, 903936.3.2316_6".peg, ACINNAV78_RS10830, 903936.3.741_17_19.peg, ACINNAV78_RS22165, 903936.3.1619".peg, ACINNAV78_RS19260, ACINNAV78_RS12690, ACINNAV78_RS15245, 903936.3.1294_8.peg, 903936.3.1179_10.peg